# DNA replication - Xanthomonas sp. GW
KEGG pathway xag03030
Organism: Xanthomonas sp. GW (Prokaryotes > Bacteria > other Gammaproteobacteria > Xanthomonas)
Genes are placed on KEGG's reference pathway by orthology. The organism may not use every step.
Class: Genetic Information Processing > Replication and repair

Genes
HEP73_03278: DNA polymerase III subunit epsilon [K02342; EC 2.7.7.7]
dnaE (HEP73_01561): DNA polymerase III subunit alpha [K02337; EC 2.7.7.7]
HEP73_03264: DNA polymerase III subunit gamma/tau [K02343; EC 2.7.7.7]
HEP73_03242: DNA polymerase III subunit delta' [K02341; EC 2.7.7.7]
HEP73_02875: DNA polymerase III subunit delta [K02340; EC 2.7.7.7]
HEP73_03639: DNA polymerase III subunit chi [K02339; EC 2.7.7.7]
HEP73_00002: DNA polymerase III subunit beta [K02338; EC 2.7.7.7]
dnaB_1 (HEP73_01866): replicative DNA helicase [K02314; EC 5.6.2.3]
dnaB_2 (HEP73_02141): replicative DNA helicase [K02314; EC 5.6.2.3]
HEP73_00514: DNA primase [K02316; EC 2.7.7.101]
HEP73_01426: single-stranded DNA-binding protein [K03111]
HEP73_03279: ribonuclease HI [K03469; EC 3.1.26.4]
HEP73_01562: ribonuclease HII [K03470; EC 3.1.26.4]
HEP73_04232: DNA polymerase I [K02335; EC 2.7.7.7]
HEP73_01974: NAD-dependent DNA ligase LigA [K01972; EC 6.5.1.2]
